Pathway: Degradation of flavonoids - Mycobacteroides abscessus subsp. bolletii 50594
KEGG pathway mabb00946
Organism: Mycobacteroides abscessus subsp. bolletii 50594 (Prokaryotes > Bacteria > Actinomycetota > Mycobacteroides)
The steps and any description are KEGG's general ones. This genome's genes are matched to them by orthology.
Class: Metabolism > Biosynthesis of other secondary metabolites

[Reactions]
  Daidzin => Daidzein. Daidzin + H2O <=> Daidzein + beta-D-Glucose (R13051, EC 3.2.1.21). Catalysed by beta-glucosidase: MASS_3136.
  Genistin => Genistein. Genistin + H2O <=> Genistein + beta-D-Glucose (R13052, EC 3.2.1.21). Catalysed by beta-glucosidase: MASS_3136.
  Isoquercitrin => Quercetin. Isoquercitrin + H2O <=> Quercetin + beta-D-Glucose (R13065, EC 3.2.1.21). Catalysed by beta-glucosidase: MASS_3136.
  Naringenin 7-O-beta-D-glucoside => Naringenin. Naringenin 7-O-beta-D-glucoside + H2O <=> Naringenin + beta-D-Glucose (R13081, EC 3.2.1.21). Catalysed by beta-glucosidase: MASS_3136.
